recon2 (opencobra/cobratoolbox): Transport, lysosomal (part 1 of 2)
Organism: an organism or community that the file does not name
106 reactions and 29 genes.

1. 5-glutamyl-10FTHF transport, lysosomal
   10-formyltetrahydrofolate-[Glu](5) [cytosol] -> 10-formyltetrahydrofolate-[Glu](5) [lysosome]

2. 6-glutamyl-10FTHF transport, lysosomal
   10-formyltetrahydrofolate-[Glu](6) [cytosol] -> 10-formyltetrahydrofolate-[Glu](6) [lysosome]

3. 7-glutamyl-10FTHF transport, lysosomal
   10-formyltetrahydrofolate-[Glu](7) [cytosol] -> 10-formyltetrahydrofolate-[Glu](7) [lysosome]

4. 10-Formyltetrahydrofolate lysosomal transport via diffusion
   10-formyltetrahydrofolate(2-) [cytosol] <-> 10-formyltetrahydrofolate(2-) [lysosome]

5. 5-glutamyl-DHF transport, lysosomal
   pentaglutamyl folate (DHF) [cytosol] -> pentaglutamyl folate (DHF) [lysosome]

6. 5-glutamyl-THF transport, lysosomal
   pentaglutamyl folate (THF) [cytosol] -> pentaglutamyl folate (THF) [lysosome]

7. 6-glutamyl-DHF transport, lysosomal
   hexaglutamyl folate (DHF) [cytosol] -> hexaglutamyl folate (DHF) [lysosome]

8. 6-glutamyl-THF transport, lysosomal
   hexaglutamyl folate (THF) [cytosol] -> hexaglutamyl folate (THF) [lysosome]

9. 7-glutamyl-DHF transport, lysosomal
   heptaglutamyl folate (DHF) [cytosol] -> heptaglutamyl folate (DHF) [lysosome]

10. 7-glutamyl-THF transport, lysosomal
   heptaglutamyl folate (THF) [cytosol] -> heptaglutamyl folate (THF) [lysosome]

11. 4-aminobutyrate reversible transport in via proton symport (lysosome)
   gamma-aminobutyric acid [lysosome] + H+ [lysosome] <-> gamma-aminobutyric acid [cytosol] + H+ [cytosol]
   Genes: HGNC:18761

12. acgagbside hs intracellular transport
   alpha GalNAc globoside [cytosol] <-> alpha GalNAc globoside [lysosome]

13. N-acetyl-galactosamine lysosomal efflux
   N-acetyl-D-galactosamine [lysosome] -> N-acetyl-D-galactosamine [cytosol]

14. N-acetyl-glucosamine lysosomal efflux
   aldehydo-N-acetyl-D-glucosamine [lysosome] -> aldehydo-N-acetyl-D-glucosamine [cytosol]

15. acgbgbside hs intracellular transport
   beta GalNAc globoside [cytosol] <-> beta GalNAc globoside [lysosome]

16. N-acetylneuraminate transport into lysososme
   N-acetylneuraminate [cytosol] + H+ [cytosol] <-> N-acetylneuraminate [lysosome] + H+ [lysosome]
   Genes: HGNC:10933

17. adenine facilated transport from lysosome
   adenine [lysosome] <-> adenine [cytosol]
   Genes: HGNC:23096

18. adenosine facilated transport from lysosome
   adenosine [lysosome] <-> adenosine [cytosol]
   Genes: HGNC:23096

19. L-alanine reversible transport via proton symport (lysosome)
   L-alanine [lysosome] + H+ [lysosome] <-> L-alanine [cytosol] + H+ [cytosol]
   Genes: HGNC:18761

20. V-type ATPase, H+ transporting, lysosomal, EC 3.6.3.14
   ATP(4-) [cytosol] + H2O [cytosol] -> ADP(3-) [cytosol] + H+ [lysosome] + phosphate [cytosol]
   Genes: (HGNC:11647 and HGNC:13527 and HGNC:13724 and HGNC:16832 and HGNC:18125 and HGNC:18264 and HGNC:18265 and HGNC:18303 and HGNC:851 and HGNC:853 and HGNC:855 and HGNC:861 and HGNC:863) or (HGNC:11647 and HGNC:13527 and HGNC:13724 and HGNC:16832 and HGNC:18125 and HGNC:18264 and HGNC:18265 and HGNC:18303 and HGNC:851 and HGNC:854 and HGNC:855 and HGNC:861 and HGNC:863) or (HGNC:11647 and HGNC:13527 and HGNC:13724 and HGNC:16832 and HGNC:18125 and HGNC:18264 and HGNC:18303 and HGNC:851 and HGNC:853 and HGNC:855 and HGNC:861 and HGNC:862 and HGNC:863) or (HGNC:11647 and HGNC:13527 and HGNC:13724 and HGNC:16832 and HGNC:18125 and HGNC:18264 and HGNC:18303 and HGNC:851 and HGNC:853 and HGNC:855 and HGNC:861 and HGNC:863 and HGNC:864) or (HGNC:11647 and HGNC:13527 and HGNC:13724 and HGNC:16832 and HGNC:18125 and HGNC:18264 and HGNC:18303 and HGNC:851 and HGNC:854 and HGNC:855 and HGNC:861 and HGNC:862 and HGNC:863) or (HGNC:11647 and HGNC:13527 and HGNC:13724 and HGNC:16832 and HGNC:18125 and HGNC:18264 and HGNC:18303 and HGNC:851 and HGNC:854 and HGNC:855 and HGNC:861 and HGNC:863 and HGNC:864) or (HGNC:11647 and HGNC:13527 and HGNC:13724 and HGNC:16832 and HGNC:18125 and HGNC:18265 and HGNC:18303 and HGNC:851 and HGNC:853 and HGNC:855 and HGNC:856 and HGNC:861 and HGNC:863) or (HGNC:11647 and HGNC:13527 and HGNC:13724 and HGNC:16832 and HGNC:18125 and HGNC:18265 and HGNC:18303 and HGNC:851 and HGNC:854 and HGNC:855 and HGNC:856 and HGNC:861 and HGNC:863) or (HGNC:11647 and HGNC:13527 and HGNC:13724 and HGNC:16832 and HGNC:18125 and HGNC:18303 and HGNC:851 and HGNC:853 and HGNC:855 and HGNC:856 and HGNC:861 and HGNC:862 and HGNC:863) or (HGNC:11647 and HGNC:13527 and HGNC:13724 and HGNC:16832 and HGNC:18125 and HGNC:18303 and HGNC:851 and HGNC:853 and HGNC:855 and HGNC:856 and HGNC:861 and HGNC:863 and HGNC:864) or (HGNC:11647 and HGNC:13527 and HGNC:13724 and HGNC:16832 and HGNC:18125 and HGNC:18303 and HGNC:851 and HGNC:854 and HGNC:855 and HGNC:856 and HGNC:861 and HGNC:862 and HGNC:863) or (HGNC:11647 and HGNC:13527 and HGNC:13724 and HGNC:16832 and HGNC:18125 and HGNC:18303 and HGNC:851 and HGNC:854 and HGNC:855 and HGNC:856 and HGNC:861 and HGNC:863 and HGNC:864) or (HGNC:11647 and HGNC:13527 and HGNC:13724 and HGNC:16832 and HGNC:18264 and HGNC:18265 and HGNC:18303 and HGNC:851 and HGNC:853 and HGNC:855 and HGNC:857 and HGNC:861 and HGNC:863) or (HGNC:11647 and HGNC:13527 and HGNC:13724 and HGNC:16832 and HGNC:18264 and HGNC:18265 and HGNC:18303 and HGNC:851 and HGNC:854 and HGNC:855 and HGNC:857 and HGNC:861 and HGNC:863) or (HGNC:11647 and HGNC:13527 and HGNC:13724 and HGNC:16832 and HGNC:18264 and HGNC:18303 and HGNC:851 and HGNC:853 and HGNC:855 and HGNC:857 and HGNC:861 and HGNC:862 and HGNC:863) or (HGNC:11647 and HGNC:13527 and HGNC:13724 and HGNC:16832 and HGNC:18264 and HGNC:18303 and HGNC:851 and HGNC:853 and HGNC:855 and HGNC:857 and HGNC:861 and HGNC:863 and HGNC:864) or (HGNC:11647 and HGNC:13527 and HGNC:13724 and HGNC:16832 and HGNC:18264 and HGNC:18303 and HGNC:851 and HGNC:854 and HGNC:855 and HGNC:857 and HGNC:861 and HGNC:862 and HGNC:863) or (HGNC:11647 and HGNC:13527 and HGNC:13724 and HGNC:16832 and HGNC:18264 and HGNC:18303 and HGNC:851 and HGNC:854 and HGNC:855 and HGNC:857 and HGNC:861 and HGNC:863 and HGNC:864) or (HGNC:11647 and HGNC:13527 and HGNC:13724 and HGNC:16832 and HGNC:18265 and HGNC:18303 and HGNC:851 and HGNC:853 and HGNC:855 and HGNC:856 and HGNC:857 and HGNC:861 and HGNC:863) or (HGNC:11647 and HGNC:13527 and HGNC:13724 and HGNC:16832 and HGNC:18265 and HGNC:18303 and HGNC:851 and HGNC:854 and HGNC:855 and HGNC:856 and HGNC:857 and HGNC:861 and HGNC:863) or (HGNC:11647 and HGNC:13527 and HGNC:13724 and HGNC:16832 and HGNC:18303 and HGNC:851 and HGNC:853 and HGNC:855 and HGNC:856 and HGNC:857 and HGNC:861 and HGNC:862 and HGNC:863) or (HGNC:11647 and HGNC:13527 and HGNC:13724 and HGNC:16832 and HGNC:18303 and HGNC:851 and HGNC:853 and HGNC:855 and HGNC:856 and HGNC:857 and HGNC:861 and HGNC:863 and HGNC:864) or (HGNC:11647 and HGNC:13527 and HGNC:13724 and HGNC:16832 and HGNC:18303 and HGNC:851 and HGNC:854 and HGNC:855 and HGNC:856 and HGNC:857 and HGNC:861 and HGNC:862 and HGNC:863) or (HGNC:11647 and HGNC:13527 and HGNC:13724 and HGNC:16832 and HGNC:18303 and HGNC:851 and HGNC:854 and HGNC:855 and HGNC:856 and HGNC:857 and HGNC:861 and HGNC:863 and HGNC:864) or (HGNC:11647 and HGNC:13527 and HGNC:16832 and HGNC:18125 and HGNC:18264 and HGNC:18265 and HGNC:18266 and HGNC:18303 and HGNC:851 and HGNC:853 and HGNC:855 and HGNC:861 and HGNC:863) or (HGNC:11647 and HGNC:13527 and HGNC:16832 and HGNC:18125 and HGNC:18264 and HGNC:18265 and HGNC:18266 and HGNC:18303 and HGNC:851 and HGNC:854 and HGNC:855 and HGNC:861 and HGNC:863) or (HGNC:11647 and HGNC:13527 and HGNC:16832 and HGNC:18125 and HGNC:18264 and HGNC:18266 and HGNC:18303 and HGNC:851 and HGNC:853 and HGNC:855 and HGNC:861 and HGNC:862 and HGNC:863) or (HGNC:11647 and HGNC:13527 and HGNC:16832 and HGNC:18125 and HGNC:18264 and HGNC:18266 and HGNC:18303 and HGNC:851 and HGNC:853 and HGNC:855 and HGNC:861 and HGNC:863 and HGNC:864) or (HGNC:11647 and HGNC:13527 and HGNC:16832 and HGNC:18125 and HGNC:18264 and HGNC:18266 and HGNC:18303 and HGNC:851 and HGNC:854 and HGNC:855 and HGNC:861 and HGNC:862 and HGNC:863) or (HGNC:11647 and HGNC:13527 and HGNC:16832 and HGNC:18125 and HGNC:18264 and HGNC:18266 and HGNC:18303 and HGNC:851 and HGNC:854 and HGNC:855 and HGNC:861 and HGNC:863 and HGNC:864) or (HGNC:11647 and HGNC:13527 and HGNC:16832 and HGNC:18125 and HGNC:18265 and HGNC:18266 and HGNC:18303 and HGNC:851 and HGNC:853 and HGNC:855 and HGNC:856 and HGNC:861 and HGNC:863) or (HGNC:11647 and HGNC:13527 and HGNC:16832 and HGNC:18125 and HGNC:18265 and HGNC:18266 and HGNC:18303 and HGNC:851 and HGNC:854 and HGNC:855 and HGNC:856 and HGNC:861 and HGNC:863) or (HGNC:11647 and HGNC:13527 and HGNC:16832 and HGNC:18125 and HGNC:18266 and HGNC:18303 and HGNC:851 and HGNC:853 and HGNC:855 and HGNC:856 and HGNC:861 and HGNC:862 and HGNC:863) or (HGNC:11647 and HGNC:13527 and HGNC:16832 and HGNC:18125 and HGNC:18266 and HGNC:18303 and HGNC:851 and HGNC:853 and HGNC:855 and HGNC:856 and HGNC:861 and HGNC:863 and HGNC:864) or (HGNC:11647 and HGNC:13527 and HGNC:16832 and HGNC:18125 and HGNC:18266 and HGNC:18303 and HGNC:851 and HGNC:854 and HGNC:855 and HGNC:856 and HGNC:861 and HGNC:862 and HGNC:863) or (HGNC:11647 and HGNC:13527 and HGNC:16832 and HGNC:18125 and HGNC:18266 and HGNC:18303 and HGNC:851 and HGNC:854 and HGNC:855 and HGNC:856 and HGNC:861 and HGNC:863 and HGNC:864) or (HGNC:11647 and HGNC:13527 and HGNC:16832 and HGNC:18264 and HGNC:18265 and HGNC:18266 and HGNC:18303 and HGNC:851 and HGNC:853 and HGNC:855 and HGNC:857 and HGNC:861 and HGNC:863) or (HGNC:11647 and HGNC:13527 and HGNC:16832 and HGNC:18264 and HGNC:18265 and HGNC:18266 and HGNC:18303 and HGNC:851 and HGNC:854 and HGNC:855 and HGNC:857 and HGNC:861 and HGNC:863) or (HGNC:11647 and HGNC:13527 and HGNC:16832 and HGNC:18264 and HGNC:18266 and HGNC:18303 and HGNC:851 and HGNC:853 and HGNC:855 and HGNC:857 and HGNC:861 and HGNC:862 and HGNC:863) or (HGNC:11647 and HGNC:13527 and HGNC:16832 and HGNC:18264 and HGNC:18266 and HGNC:18303 and HGNC:851 and HGNC:853 and HGNC:855 and HGNC:857 and HGNC:861 and HGNC:863 and HGNC:864) or (HGNC:11647 and HGNC:13527 and HGNC:16832 and HGNC:18264 and HGNC:18266 and HGNC:18303 and HGNC:851 and HGNC:854 and HGNC:855 and HGNC:857 and HGNC:861 and HGNC:862 and HGNC:863) or (HGNC:11647 and HGNC:13527 and HGNC:16832 and HGNC:18264 and HGNC:18266 and HGNC:18303 and HGNC:851 and HGNC:854 and HGNC:855 and HGNC:857 and HGNC:861 and HGNC:863 and HGNC:864) or (HGNC:11647 and HGNC:13527 and HGNC:16832 and HGNC:18265 and HGNC:18266 and HGNC:18303 and HGNC:851 and HGNC:853 and HGNC:855 and HGNC:856 and HGNC:857 and HGNC:861 and HGNC:863) or (HGNC:11647 and HGNC:13527 and HGNC:16832 and HGNC:18265 and HGNC:18266 and HGNC:18303 and HGNC:851 and HGNC:854 and HGNC:855 and HGNC:856 and HGNC:857 and HGNC:861 and HGNC:863) or (HGNC:11647 and HGNC:13527 and HGNC:16832 and HGNC:18266 and HGNC:18303 and HGNC:851 and HGNC:853 and HGNC:855 and HGNC:856 and HGNC:857 and HGNC:861 and HGNC:862 and HGNC:863) or (HGNC:11647 and HGNC:13527 and HGNC:16832 and HGNC:18266 and HGNC:18303 and HGNC:851 and HGNC:853 and HGNC:855 and HGNC:856 and HGNC:857 and HGNC:861 and HGNC:863 and HGNC:864) or (HGNC:11647 and HGNC:13527 and HGNC:16832 and HGNC:18266 and HGNC:18303 and HGNC:851 and HGNC:854 and HGNC:855 and HGNC:856 and HGNC:857 and HGNC:861 and HGNC:862 and HGNC:863) or (HGNC:11647 and HGNC:13527 and HGNC:16832 and HGNC:18266 and HGNC:18303 and HGNC:851 and HGNC:854 and HGNC:855 and HGNC:856 and HGNC:857 and HGNC:861 and HGNC:863 and HGNC:864) or (HGNC:13527 and HGNC:13724 and HGNC:16832 and HGNC:18125 and HGNC:18264 and HGNC:18265 and HGNC:18303 and HGNC:18481 and HGNC:851 and HGNC:853 and HGNC:855 and HGNC:861 and HGNC:863) or (HGNC:13527 and HGNC:13724 and HGNC:16832 and HGNC:18125 and HGNC:18264 and HGNC:18265 and HGNC:18303 and HGNC:18481 and HGNC:851 and HGNC:854 and HGNC:855 and HGNC:861 and HGNC:863) or (HGNC:13527 and HGNC:13724 and HGNC:16832 and HGNC:18125 and HGNC:18264 and HGNC:18265 and HGNC:18303 and HGNC:851 and HGNC:853 and HGNC:855 and HGNC:861 and HGNC:863 and HGNC:865) or (HGNC:13527 and HGNC:13724 and HGNC:16832 and HGNC:18125 and HGNC:18264 and HGNC:18265 and HGNC:18303 and HGNC:851 and HGNC:853 and HGNC:855 and HGNC:861 and HGNC:863 and HGNC:866) or (HGNC:13527 and HGNC:13724 and HGNC:16832 and HGNC:18125 and HGNC:18264 and HGNC:18265 and HGNC:18303 and HGNC:851 and HGNC:854 and HGNC:855 and HGNC:861 and HGNC:863 and HGNC:865) or (HGNC:13527 and HGNC:13724 and HGNC:16832 and HGNC:18125 and HGNC:18264 and HGNC:18265 and HGNC:18303 and HGNC:851 and HGNC:854 and HGNC:855 and HGNC:861 and HGNC:863 and HGNC:866) or (HGNC:13527 and HGNC:13724 and HGNC:16832 and HGNC:18125 and HGNC:18264 and HGNC:18303 and HGNC:18481 and HGNC:851 and HGNC:853 and HGNC:855 and HGNC:861 and HGNC:862 and HGNC:863) or (HGNC:13527 and HGNC:13724 and HGNC:16832 and HGNC:18125 and HGNC:18264 and HGNC:18303 and HGNC:18481 and HGNC:851 and HGNC:853 and HGNC:855 and HGNC:861 and HGNC:863 and HGNC:864) or (HGNC:13527 and HGNC:13724 and HGNC:16832 and HGNC:18125 and HGNC:18264 and HGNC:18303 and HGNC:18481 and HGNC:851 and HGNC:854 and HGNC:855 and HGNC:861 and HGNC:862 and HGNC:863) or (HGNC:13527 and HGNC:13724 and HGNC:16832 and HGNC:18125 and HGNC:18264 and HGNC:18303 and HGNC:18481 and HGNC:851 and HGNC:854 and HGNC:855 and HGNC:861 and HGNC:863 and HGNC:864) or (HGNC:13527 and HGNC:13724 and HGNC:16832 and HGNC:18125 and HGNC:18264 and HGNC:18303 and HGNC:851 and HGNC:853 and HGNC:855 and HGNC:861 and HGNC:862 and HGNC:863 and HGNC:865) or (HGNC:13527 and HGNC:13724 and HGNC:16832 and HGNC:18125 and HGNC:18264 and HGNC:18303 and HGNC:851 and HGNC:853 and HGNC:855 and HGNC:861 and HGNC:862 and HGNC:863 and HGNC:866) or (HGNC:13527 and HGNC:13724 and HGNC:16832 and HGNC:18125 and HGNC:18264 and HGNC:18303 and HGNC:851 and HGNC:853 and HGNC:855 and HGNC:861 and HGNC:863 and HGNC:864 and HGNC:865) or (HGNC:13527 and HGNC:13724 and HGNC:16832 and HGNC:18125 and HGNC:18264 and HGNC:18303 and HGNC:851 and HGNC:853 and HGNC:855 and HGNC:861 and HGNC:863 and HGNC:864 and HGNC:866) or (HGNC:13527 and HGNC:13724 and HGNC:16832 and HGNC:18125 and HGNC:18264 and HGNC:18303 and HGNC:851 and HGNC:854 and HGNC:855 and HGNC:861 and HGNC:862 and HGNC:863 and HGNC:865) or (HGNC:13527 and HGNC:13724 and HGNC:16832 and HGNC:18125 and HGNC:18264 and HGNC:18303 and HGNC:851 and HGNC:854 and HGNC:855 and HGNC:861 and HGNC:862 and HGNC:863 and HGNC:866) or (HGNC:13527 and HGNC:13724 and HGNC:16832 and HGNC:18125 and HGNC:18264 and HGNC:18303 and HGNC:851 and HGNC:854 and HGNC:855 and HGNC:861 and HGNC:863 and HGNC:864 and HGNC:865) or (HGNC:13527 and HGNC:13724 and HGNC:16832 and HGNC:18125 and HGNC:18264 and HGNC:18303 and HGNC:851 and HGNC:854 and HGNC:855 and HGNC:861 and HGNC:863 and HGNC:864 and HGNC:866) or (HGNC:13527 and HGNC:13724 and HGNC:16832 and HGNC:18125 and HGNC:18265 and HGNC:18303 and HGNC:18481 and HGNC:851 and HGNC:853 and HGNC:855 and HGNC:856 and HGNC:861 and HGNC:863) or (HGNC:13527 and HGNC:13724 and HGNC:16832 and HGNC:18125 and HGNC:18265 and HGNC:18303 and HGNC:18481 and HGNC:851 and HGNC:854 and HGNC:855 and HGNC:856 and HGNC:861 and HGNC:863) or (HGNC:13527 and HGNC:13724 and HGNC:16832 and HGNC:18125 and HGNC:18265 and HGNC:18303 and HGNC:851 and HGNC:853 and HGNC:855 and HGNC:856 and HGNC:861 and HGNC:863 and HGNC:865) or (HGNC:13527 and HGNC:13724 and HGNC:16832 and HGNC:18125 and HGNC:18265 and HGNC:18303 and HGNC:851 and HGNC:853 and HGNC:855 and HGNC:856 and HGNC:861 and HGNC:863 and HGNC:866) or (HGNC:13527 and HGNC:13724 and HGNC:16832 and HGNC:18125 and HGNC:18265 and HGNC:18303 and HGNC:851 and HGNC:854 and HGNC:855 and HGNC:856 and HGNC:861 and HGNC:863 and HGNC:865) or (HGNC:13527 and HGNC:13724 and HGNC:16832 and HGNC:18125 and HGNC:18265 and HGNC:18303 and HGNC:851 and HGNC:854 and HGNC:855 and HGNC:856 and HGNC:861 and HGNC:863 and HGNC:866) or (HGNC:13527 and HGNC:13724 and HGNC:16832 and HGNC:18125 and HGNC:18303 and HGNC:18481 and HGNC:851 and HGNC:853 and HGNC:855 and HGNC:856 and HGNC:861 and HGNC:862 and HGNC:863) or (HGNC:13527 and HGNC:13724 and HGNC:16832 and HGNC:18125 and HGNC:18303 and HGNC:18481 and HGNC:851 and HGNC:853 and HGNC:855 and HGNC:856 and HGNC:861 and HGNC:863 and HGNC:864) or (HGNC:13527 and HGNC:13724 and HGNC:16832 and HGNC:18125 and HGNC:18303 and HGNC:18481 and HGNC:851 and HGNC:854 and HGNC:855 and HGNC:856 and HGNC:861 and HGNC:862 and HGNC:863) or (HGNC:13527 and HGNC:13724 and HGNC:16832 and HGNC:18125 and HGNC:18303 and HGNC:18481 and HGNC:851 and HGNC:854 and HGNC:855 and HGNC:856 and HGNC:861 and HGNC:863 and HGNC:864) or (HGNC:13527 and HGNC:13724 and HGNC:16832 and HGNC:18125 and HGNC:18303 and HGNC:851 and HGNC:853 and HGNC:855 and HGNC:856 and HGNC:861 and HGNC:862 and HGNC:863 and HGNC:865) or (HGNC:13527 and HGNC:13724 and HGNC:16832 and HGNC:18125 and HGNC:18303 and HGNC:851 and HGNC:853 and HGNC:855 and HGNC:856 and HGNC:861 and HGNC:862 and HGNC:863 and HGNC:866) or (HGNC:13527 and HGNC:13724 and HGNC:16832 and HGNC:18125 and HGNC:18303 and HGNC:851 and HGNC:853 and HGNC:855 and HGNC:856 and HGNC:861 and HGNC:863 and HGNC:864 and HGNC:865) or (HGNC:13527 and HGNC:13724 and HGNC:16832 and HGNC:18125 and HGNC:18303 and HGNC:851 and HGNC:853 and HGNC:855 and HGNC:856 and HGNC:861 and HGNC:863 and HGNC:864 and HGNC:866) or (HGNC:13527 and HGNC:13724 and HGNC:16832 and HGNC:18125 and HGNC:18303 and HGNC:851 and HGNC:854 and HGNC:855 and HGNC:856 and HGNC:861 and HGNC:862 and HGNC:863 and HGNC:865) or (HGNC:13527 and HGNC:13724 and HGNC:16832 and HGNC:18125 and HGNC:18303 and HGNC:851 and HGNC:854 and HGNC:855 and HGNC:856 and HGNC:861 and HGNC:862 and HGNC:863 and HGNC:866) or (HGNC:13527 and HGNC:13724 and HGNC:16832 and HGNC:18125 and HGNC:18303 and HGNC:851 and HGNC:854 and HGNC:855 and HGNC:856 and HGNC:861 and HGNC:863 and HGNC:864 and HGNC:865) or (HGNC:13527 and HGNC:13724 and HGNC:16832 and HGNC:18125 and HGNC:18303 and HGNC:851 and HGNC:854 and HGNC:855 and HGNC:856 and HGNC:861 and HGNC:863 and HGNC:864 and HGNC:866) or (HGNC:13527 and HGNC:13724 and HGNC:16832 and HGNC:18264 and HGNC:18265 and HGNC:18303 and HGNC:18481 and HGNC:851 and HGNC:853 and HGNC:855 and HGNC:857 and HGNC:861 and HGNC:863) or (HGNC:13527 and HGNC:13724 and HGNC:16832 and HGNC:18264 and HGNC:18265 and HGNC:18303 and HGNC:18481 and HGNC:851 and HGNC:854 and HGNC:855 and HGNC:857 and HGNC:861 and HGNC:863) or (HGNC:13527 and HGNC:13724 and HGNC:16832 and HGNC:18264 and HGNC:18265 and HGNC:18303 and HGNC:851 and HGNC:853 and HGNC:855 and HGNC:857 and HGNC:861 and HGNC:863 and HGNC:865) or (HGNC:13527 and HGNC:13724 and HGNC:16832 and HGNC:18264 and HGNC:18265 and HGNC:18303 and HGNC:851 and HGNC:853 and HGNC:855 and HGNC:857 and HGNC:861 and HGNC:863 and HGNC:866) or (HGNC:13527 and HGNC:13724 and HGNC:16832 and HGNC:18264 and HGNC:18265 and HGNC:18303 and HGNC:851 and HGNC:854 and HGNC:855 and HGNC:857 and HGNC:861 and HGNC:863 and HGNC:865) or (HGNC:13527 and HGNC:13724 and HGNC:16832 and HGNC:18264 and HGNC:18265 and HGNC:18303 and HGNC:851 and HGNC:854 and HGNC:855 and HGNC:857 and HGNC:861 and HGNC:863 and HGNC:866) or (HGNC:13527 and HGNC:13724 and HGNC:16832 and HGNC:18264 and HGNC:18303 and HGNC:18481 and HGNC:851 and HGNC:853 and HGNC:855 and HGNC:857 and HGNC:861 and HGNC:862 and HGNC:863) or (HGNC:13527 and HGNC:13724 and HGNC:16832 and HGNC:18264 and HGNC:18303 and HGNC:18481 and HGNC:851 and HGNC:853 and HGNC:855 and HGNC:857 and HGNC:861 and HGNC:863 and HGNC:864) or (HGNC:13527 and HGNC:13724 and HGNC:16832 and HGNC:18264 and HGNC:18303 and HGNC:18481 and HGNC:851 and HGNC:854 and HGNC:855 and HGNC:857 and HGNC:861 and HGNC:862 and HGNC:863) or (HGNC:13527 and HGNC:13724 and HGNC:16832 and HGNC:18264 and HGNC:18303 and HGNC:18481 and HGNC:851 and HGNC:854 and HGNC:855 and HGNC:857 and HGNC:861 and HGNC:863 and HGNC:864) or (HGNC:13527 and HGNC:13724 and HGNC:16832 and HGNC:18264 and HGNC:18303 and HGNC:851 and HGNC:853 and HGNC:855 and HGNC:857 and HGNC:861 and HGNC:862 and HGNC:863 and HGNC:865) or (HGNC:13527 and HGNC:13724 and HGNC:16832 and HGNC:18264 and HGNC:18303 and HGNC:851 and HGNC:853 and HGNC:855 and HGNC:857 and HGNC:861 and HGNC:862 and HGNC:863 and HGNC:866) or (HGNC:13527 and HGNC:13724 and HGNC:16832 and HGNC:18264 and HGNC:18303 and HGNC:851 and HGNC:853 and HGNC:855 and HGNC:857 and HGNC:861 and HGNC:863 and HGNC:864 and HGNC:865) or (HGNC:13527 and HGNC:13724 and HGNC:16832 and HGNC:18264 and HGNC:18303 and HGNC:851 and HGNC:853 and HGNC:855 and HGNC:857 and HGNC:861 and HGNC:863 and HGNC:864 and HGNC:866) or (HGNC:13527 and HGNC:13724 and HGNC:16832 and HGNC:18264 and HGNC:18303 and HGNC:851 and HGNC:854 and HGNC:855 and HGNC:857 and HGNC:861 and HGNC:862 and HGNC:863 and HGNC:865) or (HGNC:13527 and HGNC:13724 and HGNC:16832 and HGNC:18264 and HGNC:18303 and HGNC:851 and HGNC:854 and HGNC:855 and HGNC:857 and HGNC:861 and HGNC:862 and HGNC:863 and HGNC:866) or (HGNC:13527 and HGNC:13724 and HGNC:16832 and HGNC:18264 and HGNC:18303 and HGNC:851 and HGNC:854 and HGNC:855 and HGNC:857 and HGNC:861 and HGNC:863 and HGNC:864 and HGNC:865) or (HGNC:13527 and HGNC:13724 and HGNC:16832 and HGNC:18264 and HGNC:18303 and HGNC:851 and HGNC:854 and HGNC:855 and HGNC:857 and HGNC:861 and HGNC:863 and HGNC:864 and HGNC:866) or (HGNC:13527 and HGNC:13724 and HGNC:16832 and HGNC:18265 and HGNC:18303 and HGNC:18481 and HGNC:851 and HGNC:853 and HGNC:855 and HGNC:856 and HGNC:857 and HGNC:861 and HGNC:863) or (HGNC:13527 and HGNC:13724 and HGNC:16832 and HGNC:18265 and HGNC:18303 and HGNC:18481 and HGNC:851 and HGNC:854 and HGNC:855 and HGNC:856 and HGNC:857 and HGNC:861 and HGNC:863) or (HGNC:13527 and HGNC:13724 and HGNC:16832 and HGNC:18265 and HGNC:18303 and HGNC:851 and HGNC:853 and HGNC:855 and HGNC:856 and HGNC:857 and HGNC:861 and HGNC:863 and HGNC:865) or (HGNC:13527 and HGNC:13724 and HGNC:16832 and HGNC:18265 and HGNC:18303 and HGNC:851 and HGNC:853 and HGNC:855 and HGNC:856 and HGNC:857 and HGNC:861 and HGNC:863 and HGNC:866) or (HGNC:13527 and HGNC:13724 and HGNC:16832 and HGNC:18265 and HGNC:18303 and HGNC:851 and HGNC:854 and HGNC:855 and HGNC:856 and HGNC:857 and HGNC:861 and HGNC:863 and HGNC:865) or (HGNC:13527 and HGNC:13724 and HGNC:16832 and HGNC:18265 and HGNC:18303 and HGNC:851 and HGNC:854 and HGNC:855 and HGNC:856 and HGNC:857 and HGNC:861 and HGNC:863 and HGNC:866) or (HGNC:13527 and HGNC:13724 and HGNC:16832 and HGNC:18303 and HGNC:18481 and HGNC:851 and HGNC:853 and HGNC:855 and HGNC:856 and HGNC:857 and HGNC:861 and HGNC:862 and HGNC:863) or (HGNC:13527 and HGNC:13724 and HGNC:16832 and HGNC:18303 and HGNC:18481 and HGNC:851 and HGNC:853 and HGNC:855 and HGNC:856 and HGNC:857 and HGNC:861 and HGNC:863 and HGNC:864) or (HGNC:13527 and HGNC:13724 and HGNC:16832 and HGNC:18303 and HGNC:18481 and HGNC:851 and HGNC:854 and HGNC:855 and HGNC:856 and HGNC:857 and HGNC:861 and HGNC:862 and HGNC:863) or (HGNC:13527 and HGNC:13724 and HGNC:16832 and HGNC:18303 and HGNC:18481 and HGNC:851 and HGNC:854 and HGNC:855 and HGNC:856 and HGNC:857 and HGNC:861 and HGNC:863 and HGNC:864) or (HGNC:13527 and HGNC:13724 and HGNC:16832 and HGNC:18303 and HGNC:851 and HGNC:853 and HGNC:855 and HGNC:856 and HGNC:857 and HGNC:861 and HGNC:862 and HGNC:863 and HGNC:865) or (HGNC:13527 and HGNC:13724 and HGNC:16832 and HGNC:18303 and HGNC:851 and HGNC:853 and HGNC:855 and HGNC:856 and HGNC:857 and HGNC:861 and HGNC:862 and HGNC:863 and HGNC:866) or (HGNC:13527 and HGNC:13724 and HGNC:16832 and HGNC:18303 and HGNC:851 and HGNC:853 and HGNC:855 and HGNC:856 and HGNC:857 and HGNC:861 and HGNC:863 and HGNC:864 and HGNC:865) or (HGNC:13527 and HGNC:13724 and HGNC:16832 and HGNC:18303 and HGNC:851 and HGNC:853 and HGNC:855 and HGNC:856 and HGNC:857 and HGNC:861 and HGNC:863 and HGNC:864 and HGNC:866) or (HGNC:13527 and HGNC:13724 and HGNC:16832 and HGNC:18303 and HGNC:851 and HGNC:854 and HGNC:855 and HGNC:856 and HGNC:857 and HGNC:861 and HGNC:862 and HGNC:863 and HGNC:865) or (HGNC:13527 and HGNC:13724 and HGNC:16832 and HGNC:18303 and HGNC:851 and HGNC:854 and HGNC:855 and HGNC:856 and HGNC:857 and HGNC:861 and HGNC:862 and HGNC:863 and HGNC:866) or (HGNC:13527 and HGNC:13724 and HGNC:16832 and HGNC:18303 and HGNC:851 and HGNC:854 and HGNC:855 and HGNC:856 and HGNC:857 and HGNC:861 and HGNC:863 and HGNC:864 and HGNC:865) or (HGNC:13527 and HGNC:13724 and HGNC:16832 and HGNC:18303 and HGNC:851 and HGNC:854 and HGNC:855 and HGNC:856 and HGNC:857 and HGNC:861 and HGNC:863 and HGNC:864 and HGNC:866) or (HGNC:13527 and HGNC:16832 and HGNC:18125 and HGNC:18264 and HGNC:18265 and HGNC:18266 and HGNC:18303 and HGNC:18481 and HGNC:851 and HGNC:853 and HGNC:855 and HGNC:861 and HGNC:863) or (HGNC:13527 and HGNC:16832 and HGNC:18125 and HGNC:18264 and HGNC:18265 and HGNC:18266 and HGNC:18303 and HGNC:18481 and HGNC:851 and HGNC:854 and HGNC:855 and HGNC:861 and HGNC:863) or (HGNC:13527 and HGNC:16832 and HGNC:18125 and HGNC:18264 and HGNC:18265 and HGNC:18266 and HGNC:18303 and HGNC:851 and HGNC:853 and HGNC:855 and HGNC:861 and HGNC:863 and HGNC:865) or (HGNC:13527 and HGNC:16832 and HGNC:18125 and HGNC:18264 and HGNC:18265 and HGNC:18266 and HGNC:18303 and HGNC:851 and HGNC:853 and HGNC:855 and HGNC:861 and HGNC:863 and HGNC:866) or (HGNC:13527 and HGNC:16832 and HGNC:18125 and HGNC:18264 and HGNC:18265 and HGNC:18266 and HGNC:18303 and HGNC:851 and HGNC:854 and HGNC:855 and HGNC:861 and HGNC:863 and HGNC:865) or (HGNC:13527 and HGNC:16832 and HGNC:18125 and HGNC:18264 and HGNC:18265 and HGNC:18266 and HGNC:18303 and HGNC:851 and HGNC:854 and HGNC:855 and HGNC:861 and HGNC:863 and HGNC:866) or (HGNC:13527 and HGNC:16832 and HGNC:18125 and HGNC:18264 and HGNC:18266 and HGNC:18303 and HGNC:18481 and HGNC:851 and HGNC:853 and HGNC:855 and HGNC:861 and HGNC:862 and HGNC:863) or (HGNC:13527 and HGNC:16832 and HGNC:18125 and HGNC:18264 and HGNC:18266 and HGNC:18303 and HGNC:18481 and HGNC:851 and HGNC:853 and HGNC:855 and HGNC:861 and HGNC:863 and HGNC:864) or (HGNC:13527 and HGNC:16832 and HGNC:18125 and HGNC:18264 and HGNC:18266 and HGNC:18303 and HGNC:18481 and HGNC:851 and HGNC:854 and HGNC:855 and HGNC:861 and HGNC:862 and HGNC:863) or (HGNC:13527 and HGNC:16832 and HGNC:18125 and HGNC:18264 and HGNC:18266 and HGNC:18303 and HGNC:18481 and HGNC:851 and HGNC:854 and HGNC:855 and HGNC:861 and HGNC:863 and HGNC:864) or (HGNC:13527 and HGNC:16832 and HGNC:18125 and HGNC:18264 and HGNC:18266 and HGNC:18303 and HGNC:851 and HGNC:853 and HGNC:855 and HGNC:861 and HGNC:862 and HGNC:863 and HGNC:865) or (HGNC:13527 and HGNC:16832 and HGNC:18125 and HGNC:18264 and HGNC:18266 and HGNC:18303 and HGNC:851 and HGNC:853 and HGNC:855 and HGNC:861 and HGNC:862 and HGNC:863 and HGNC:866) or (HGNC:13527 and HGNC:16832 and HGNC:18125 and HGNC:18264 and HGNC:18266 and HGNC:18303 and HGNC:851 and HGNC:853 and HGNC:855 and HGNC:861 and HGNC:863 and HGNC:864 and HGNC:865) or (HGNC:13527 and HGNC:16832 and HGNC:18125 and HGNC:18264 and HGNC:18266 and HGNC:18303 and HGNC:851 and HGNC:853 and HGNC:855 and HGNC:861 and HGNC:863 and HGNC:864 and HGNC:866) or (HGNC:13527 and HGNC:16832 and HGNC:18125 and HGNC:18264 and HGNC:18266 and HGNC:18303 and HGNC:851 and HGNC:854 and HGNC:855 and HGNC:861 and HGNC:862 and HGNC:863 and HGNC:865) or (HGNC:13527 and HGNC:16832 and HGNC:18125 and HGNC:18264 and HGNC:18266 and HGNC:18303 and HGNC:851 and HGNC:854 and HGNC:855 and HGNC:861 and HGNC:862 and HGNC:863 and HGNC:866) or (HGNC:13527 and HGNC:16832 and HGNC:18125 and HGNC:18264 and HGNC:18266 and HGNC:18303 and HGNC:851 and HGNC:854 and HGNC:855 and HGNC:861 and HGNC:863 and HGNC:864 and HGNC:865) or (HGNC:13527 and HGNC:16832 and HGNC:18125 and HGNC:18264 and HGNC:18266 and HGNC:18303 and HGNC:851 and HGNC:854 and HGNC:855 and HGNC:861 and HGNC:863 and HGNC:864 and HGNC:866) or (HGNC:13527 and HGNC:16832 and HGNC:18125 and HGNC:18265 and HGNC:18266 and HGNC:18303 and HGNC:18481 and HGNC:851 and HGNC:853 and HGNC:855 and HGNC:856 and HGNC:861 and HGNC:863) or (HGNC:13527 and HGNC:16832 and HGNC:18125 and HGNC:18265 and HGNC:18266 and HGNC:18303 and HGNC:18481 and HGNC:851 and HGNC:854 and HGNC:855 and HGNC:856 and HGNC:861 and HGNC:863) or (HGNC:13527 and HGNC:16832 and HGNC:18125 and HGNC:18265 and HGNC:18266 and HGNC:18303 and HGNC:851 and HGNC:853 and HGNC:855 and HGNC:856 and HGNC:861 and HGNC:863 and HGNC:865) or (HGNC:13527 and HGNC:16832 and HGNC:18125 and HGNC:18265 and HGNC:18266 and HGNC:18303 and HGNC:851 and HGNC:853 and HGNC:855 and HGNC:856 and HGNC:861 and HGNC:863 and HGNC:866) or (HGNC:13527 and HGNC:16832 and HGNC:18125 and HGNC:18265 and HGNC:18266 and HGNC:18303 and HGNC:851 and HGNC:854 and HGNC:855 and HGNC:856 and HGNC:861 and HGNC:863 and HGNC:865) or (HGNC:13527 and HGNC:16832 and HGNC:18125 and HGNC:18265 and HGNC:18266 and HGNC:18303 and HGNC:851 and HGNC:854 and HGNC:855 and HGNC:856 and HGNC:861 and HGNC:863 and HGNC:866) or (HGNC:13527 and HGNC:16832 and HGNC:18125 and HGNC:18266 and HGNC:18303 and HGNC:18481 and HGNC:851 and HGNC:853 and HGNC:855 and HGNC:856 and HGNC:861 and HGNC:862 and HGNC:863) or (HGNC:13527 and HGNC:16832 and HGNC:18125 and HGNC:18266 and HGNC:18303 and HGNC:18481 and HGNC:851 and HGNC:853 and HGNC:855 and HGNC:856 and HGNC:861 and HGNC:863 and HGNC:864) or (HGNC:13527 and HGNC:16832 and HGNC:18125 and HGNC:18266 and HGNC:18303 and HGNC:18481 and HGNC:851 and HGNC:854 and HGNC:855 and HGNC:856 and HGNC:861 and HGNC:862 and HGNC:863) or (HGNC:13527 and HGNC:16832 and HGNC:18125 and HGNC:18266 and HGNC:18303 and HGNC:18481 and HGNC:851 and HGNC:854 and HGNC:855 and HGNC:856 and HGNC:861 and HGNC:863 and HGNC:864) or (HGNC:13527 and HGNC:16832 and HGNC:18125 and HGNC:18266 and HGNC:18303 and HGNC:851 and HGNC:853 and HGNC:855 and HGNC:856 and HGNC:861 and HGNC:862 and HGNC:863 and HGNC:865) or (HGNC:13527 and HGNC:16832 and HGNC:18125 and HGNC:18266 and HGNC:18303 and HGNC:851 and HGNC:853 and HGNC:855 and HGNC:856 and HGNC:861 and HGNC:862 and HGNC:863 and HGNC:866) or (HGNC:13527 and HGNC:16832 and HGNC:18125 and HGNC:18266 and HGNC:18303 and HGNC:851 and HGNC:853 and HGNC:855 and HGNC:856 and HGNC:861 and HGNC:863 and HGNC:864 and HGNC:865) or (HGNC:13527 and HGNC:16832 and HGNC:18125 and HGNC:18266 and HGNC:18303 and HGNC:851 and HGNC:853 and HGNC:855 and HGNC:856 and HGNC:861 and HGNC:863 and HGNC:864 and HGNC:866) or (HGNC:13527 and HGNC:16832 and HGNC:18125 and HGNC:18266 and HGNC:18303 and HGNC:851 and HGNC:854 and HGNC:855 and HGNC:856 and HGNC:861 and HGNC:862 and HGNC:863 and HGNC:865) or (HGNC:13527 and HGNC:16832 and HGNC:18125 and HGNC:18266 and HGNC:18303 and HGNC:851 and HGNC:854 and HGNC:855 and HGNC:856 and HGNC:861 and HGNC:862 and HGNC:863 and HGNC:866) or (HGNC:13527 and HGNC:16832 and HGNC:18125 and HGNC:18266 and HGNC:18303 and HGNC:851 and HGNC:854 and HGNC:855 and HGNC:856 and HGNC:861 and HGNC:863 and HGNC:864 and HGNC:865) or (HGNC:13527 and HGNC:16832 and HGNC:18125 and HGNC:18266 and HGNC:18303 and HGNC:851 and HGNC:854 and HGNC:855 and HGNC:856 and HGNC:861 and HGNC:863 and HGNC:864 and HGNC:866) or (HGNC:13527 and HGNC:16832 and HGNC:18264 and HGNC:18265 and HGNC:18266 and HGNC:18303 and HGNC:18481 and HGNC:851 and HGNC:853 and HGNC:855 and HGNC:857 and HGNC:861 and HGNC:863) or (HGNC:13527 and HGNC:16832 and HGNC:18264 and HGNC:18265 and HGNC:18266 and HGNC:18303 and HGNC:18481 and HGNC:851 and HGNC:854 and HGNC:855 and HGNC:857 and HGNC:861 and HGNC:863) or (HGNC:13527 and HGNC:16832 and HGNC:18264 and HGNC:18265 and HGNC:18266 and HGNC:18303 and HGNC:851 and HGNC:853 and HGNC:855 and HGNC:857 and HGNC:861 and HGNC:863 and HGNC:865) or (HGNC:13527 and HGNC:16832 and HGNC:18264 and HGNC:18265 and HGNC:18266 and HGNC:18303 and HGNC:851 and HGNC:853 and HGNC:855 and HGNC:857 and HGNC:861 and HGNC:863 and HGNC:866) or (HGNC:13527 and HGNC:16832 and HGNC:18264 and HGNC:18265 and HGNC:18266 and HGNC:18303 and HGNC:851 and HGNC:854 and HGNC:855 and HGNC:857 and HGNC:861 and HGNC:863 and HGNC:865) or (HGNC:13527 and HGNC:16832 and HGNC:18264 and HGNC:18265 and HGNC:18266 and HGNC:18303 and HGNC:851 and HGNC:854 and HGNC:855 and HGNC:857 and HGNC:861 and HGNC:863 and HGNC:866) or (HGNC:13527 and HGNC:16832 and HGNC:18264 and HGNC:18266 and HGNC:18303 and HGNC:18481 and HGNC:851 and HGNC:853 and HGNC:855 and HGNC:857 and HGNC:861 and HGNC:862 and HGNC:863) or (HGNC:13527 and HGNC:16832 and HGNC:18264 and HGNC:18266 and HGNC:18303 and HGNC:18481 and HGNC:851 and HGNC:853 and HGNC:855 and HGNC:857 and HGNC:861 and HGNC:863 and